# Biosynthesis of cofactors - Mycobacterium tuberculosis HKBS1 (part 1 of 2)
KEGG pathway mtq01240
Organism: Mycobacterium tuberculosis HKBS1 (Prokaryotes > Bacteria > Actinomycetota > Mycobacterium)
Derived from the reference map by orthology, which does not show that the pathway is active here.
Class: Pathway map

## Cobalamin biosynthesis, cobyrinate a,c-diamide => cobalamin (module M00122, complete in this genome)
1. Cob(II)yrinate a,c diamide => Adenosyl cobyrinate a,c diamide. 2 ATP + 2 Cob(II)yrinate a,c diamide + [Reduced NADPH---hemoprotein reductase] <=> 2 Triphosphate + 2 Adenosyl cobyrinate a,c diamide + [Oxidized NADPH---hemoprotein reductase] (R12184, EC 2.5.1.17). Catalysed by cob(I)alamin adenosyltransferase: HKBS1_1399; cob(I)alamin adenosyltransferase: cobO (HKBS1_2999).
2. Adenosyl cobyrinate a,c diamide => Adenosyl cobyrinate hexaamide. Adenosyl cobyrinate a,c diamide + 4 L-Glutamine + 4 ATP + 4 H2O <=> Adenosyl cobyrinate hexaamide + 4 L-Glutamate + 4 Orthophosphate + 4 ADP (R05225, EC 6.3.5.10). Catalysed by adenosylcobyric acid synthase: cobQ1 (HKBS1_0272).
3. Adenosyl cobyrinate hexaamide => Adenosyl cobinamide. ATP + Adenosyl cobyrinate hexaamide + (R)-1-Aminopropan-2-ol <=> ADP + Orthophosphate + Adenosyl cobinamide (R07302, EC 6.3.1.10). Catalysed by adenosylcobinamide-phosphate synthase: cobD (HKBS1_2365).
4. Adenosyl cobinamide => Adenosyl cobinamide phosphate. Adenosyl cobinamide + ATP <=> Adenosyl cobinamide phosphate + ADP (R05221, EC 2.7.1.156). Catalysed by adenosylcobinamide kinase / adenosylcobinamide-phosphate guanylyltransferase: cobU (HKBS1_0271). Alternatively: Adenosyl cobinamide + GTP <=> Adenosyl cobinamide phosphate + GDP (R06558, EC 2.7.1.156). Catalysed by adenosylcobinamide kinase / adenosylcobinamide-phosphate guanylyltransferase: cobU.
- Alternative to steps 3-4: Adenosyl cobyrinate hexaamide => Adenosyl cobinamide phosphate. Adenosyl cobyrinate hexaamide + D-1-Aminopropan-2-ol O-phosphate + ATP <=> Adenosyl cobinamide phosphate + ADP + Orthophosphate (R06529, EC 6.3.1.10). Catalysed by adenosylcobinamide-phosphate synthase: cobD.
5. Adenosyl cobinamide phosphate => Adenosine-GDP-cobinamide. Adenosyl cobinamide phosphate + GTP <=> Adenosine-GDP-cobinamide + Diphosphate (R05222, EC 2.7.7.62). Catalysed by adenosylcobinamide kinase / adenosylcobinamide-phosphate guanylyltransferase: cobU.
6. New starting compound: Dimethylbenzimidazole => N1-(5-Phospho-alpha-D-ribosyl)-5,6-dimethylbenzimidazole. Nicotinate D-ribonucleotide + Dimethylbenzimidazole <=> Nicotinate + N1-(5-Phospho-alpha-D-ribosyl)-5,6-dimethylbenzimidazole + H+ (R04148, EC 2.4.2.21). Catalysed by nicotinate-nucleotide--dimethylbenzimidazole phosphoribosyltransferase: cobT (HKBS1_2333).
7. N1-(5-Phospho-alpha-D-ribosyl)-5,6-dimethylbenzimidazole => alpha-Ribazole. N1-(5-Phospho-alpha-D-ribosyl)-5,6-dimethylbenzimidazole + H2O <=> alpha-Ribazole + Orthophosphate (R04594, EC 3.1.3.73). Catalysed by ribonuclease H / adenosylcobalamin/alpha-ribazole phosphatase: HKBS1_2356.
8. Adenosine-GDP-cobinamide + alpha-Ribazole => Cobamide coenzyme. Cobamide coenzyme + GMP <=> Adenosine-GDP-cobinamide + alpha-Ribazole (R05223, EC 2.7.8.26). Catalysed by adenosylcobinamide-GDP ribazoletransferase: cobS (HKBS1_2334).

## Heme biosynthesis, bacteria, glutamyl-tRNA => coproporphyrin III => heme (module M00926, complete in this genome)
1. L-Glutamyl-tRNA(Glu) => (S)-4-Amino-5-oxopentanoate. L-Glutamyl-tRNA(Glu) + NADPH + H+ <=> (S)-4-Amino-5-oxopentanoate + tRNA(Glu) + NADP+ (R04109, EC 1.2.1.70). Catalysed by glutamyl-tRNA reductase: hemA (HKBS1_0531).
2. (S)-4-Amino-5-oxopentanoate => 5-Aminolevulinate. 5-Aminolevulinate <=> (S)-4-Amino-5-oxopentanoate (R02272, EC 5.4.3.8). Catalysed by glutamate-1-semialdehyde 2,1-aminomutase: hemL (HKBS1_0546).
3. 5-Aminolevulinate => Porphobilinogen. 2 5-Aminolevulinate <=> Porphobilinogen + 2 H2O (R00036, EC 4.2.1.24). Catalysed by porphobilinogen synthase: hemB (HKBS1_0534).
4. Porphobilinogen => Hydroxymethylbilane. 4 Porphobilinogen + H2O <=> Hydroxymethylbilane + 4 Ammonia (R00084, EC 2.5.1.61). Catalysed by hydroxymethylbilane synthase: HKBS1_0532.
5. Hydroxymethylbilane => Uroporphyrinogen III. Hydroxymethylbilane <=> Uroporphyrinogen III + H2O (R03165, EC 4.2.1.75). Catalysed by uroporphyrinogen-III synthase: HKBS1_0277; uroporphyrinogen III methyltransferase / synthase: hemD (HKBS1_0533).
6. Uroporphyrinogen III => Coproporphyrinogen III. Uroporphyrinogen III <=> Coproporphyrinogen III + 4 CO2 (R03197, EC 4.1.1.37). Catalysed by uroporphyrinogen decarboxylase: hemE (HKBS1_2828).
7. Coproporphyrinogen III => Coproporphyrin III. Coproporphyrinogen III + 3 Oxygen <=> Coproporphyrin III + 3 Hydrogen peroxide (R04178, EC 1.3.3.15). Catalysed by protoporphyrinogen/coproporphyrinogen III oxidase: hemY (HKBS1_2827).
8. Coproporphyrin III => Fe-coproporphyrin III. Fe-coproporphyrin III + 2 H+ <=> Coproporphyrin III + Fe2+ (R11329, EC 4.99.1.9). Catalysed by protoporphyrin/coproporphyrin ferrochelatase: hemH (HKBS1_1586).
9. Fe-coproporphyrin III => Heme. Fe-coproporphyrin III + 2 Hydrogen peroxide <=> Heme + 2 CO2 + 4 H2O (R11522, EC 1.3.98.5). Catalysed by hydrogen peroxide-dependent heme synthase: HKBS1_2826.

## Siroheme biosynthesis, glutamyl-tRNA => siroheme (module M00846, complete in this genome)
1. L-Glutamyl-tRNA(Glu) => (S)-4-Amino-5-oxopentanoate. Reaction R04109 (hemA), as in step 1 of module M00926.
2. (S)-4-Amino-5-oxopentanoate => 5-Aminolevulinate. Reaction R02272 (hemL), as in step 2 of module M00926.
3. 5-Aminolevulinate => Porphobilinogen. Reaction R00036 (hemB), as in step 3 of module M00926.
4. Porphobilinogen => Hydroxymethylbilane. Reaction R00084 (HKBS1_0532), as in step 4 of module M00926.
5. Hydroxymethylbilane => Uroporphyrinogen III. Reaction R03165 (HKBS1_0277, hemD), as in step 5 of module M00926.
6. Uroporphyrinogen III => Precorrin 2. 2 S-Adenosyl-L-methionine + Uroporphyrinogen III <=> 2 S-Adenosyl-L-homocysteine + Precorrin 2 (R03194, EC 2.1.1.107). Catalysed by uroporphyrin-III C-methyltransferase / precorrin-2 dehydrogenase / sirohydrochlorin ferrochelatase: cysG (HKBS1_2997); uroporphyrinogen III methyltransferase / synthase: hemD.
7. Precorrin 2 => Sirohydrochlorin. Precorrin 2 + NAD+ <=> Sirohydrochlorin + NADH + H+ (R03947, EC 1.3.1.76). Catalysed by uroporphyrin-III C-methyltransferase / precorrin-2 dehydrogenase / sirohydrochlorin ferrochelatase: cysG.
8. Sirohydrochlorin => Siroheme. Siroheme + 2 H+ <=> Fe2+ + Sirohydrochlorin (R02864, EC 4.99.1.4). Catalysed by uroporphyrin-III C-methyltransferase / precorrin-2 dehydrogenase / sirohydrochlorin ferrochelatase: cysG.

## Pyrimidine ribonucleotide biosynthesis, UMP => UDP/UTP,CDP/CTP (module M00052, complete in this genome)
1. UMP <=> UDP. ATP + UMP <=> ADP + UDP (R00158, EC 2.7.4.22). Catalysed by uridylate kinase: pyrH (HKBS1_3035).
2. UDP <=> UTP. ATP + UDP <=> ADP + UTP (R00156, EC 2.7.4.6). Catalysed by nucleoside-diphosphate kinase: ndk (HKBS1_2591).
3. UTP => CTP. ATP + UTP + Ammonia <=> ADP + Orthophosphate + CTP (R00571, EC 6.3.4.2). Catalysed by CTP synthase: pyrG (HKBS1_1793). Alternatively: ATP + UTP + L-Glutamine + H2O <=> ADP + Orthophosphate + CTP + L-Glutamate (R00573, EC 6.3.4.2). Catalysed by CTP synthase: pyrG.
4. CTP <=> CDP. ATP + CDP <=> ADP + CTP (R00570, EC 2.7.4.6). Catalysed by nucleoside-diphosphate kinase: ndk.

## NAD biosynthesis, aspartate => quinolinate => NAD (module M00115, complete in this genome)
1. L-Aspartate => Iminoaspartate. L-Aspartate + Oxygen <=> Iminoaspartate + Hydrogen peroxide (R00481, EC 1.4.3.16). Catalysed by L-aspartate oxidase: nadB (HKBS1_1687).
2. Iminoaspartate => Quinolinate. Quinolinate + 2 H2O + Orthophosphate <=> Iminoaspartate + Glycerone phosphate (R04292, EC 2.5.1.72). Catalysed by quinolinate synthase: nadA (HKBS1_1686).
3. Quinolinate => Nicotinate D-ribonucleotide. Nicotinate D-ribonucleotide + Diphosphate + CO2 <=> Quinolinate + 5-Phospho-alpha-D-ribose 1-diphosphate (R03348, EC 2.4.2.19). Catalysed by nicotinate-nucleotide pyrophosphorylase (carboxylating): nadC (HKBS1_1688).
4. Nicotinate D-ribonucleotide => Deamino-NAD+. ATP + Nicotinate D-ribonucleotide <=> Diphosphate + Deamino-NAD+ (R03005, EC 2.7.7.18). Catalysed by nicotinate-nucleotide adenylyltransferase: nadD (HKBS1_2563).
5. Deamino-NAD+ => NAD+. ATP + Deamino-NAD+ + L-Glutamine + H2O <=> AMP + Diphosphate + NAD+ + L-Glutamate (R00257, EC 6.3.5.1). Catalysed by NAD+ synthase (glutamine-hydrolysing): nadE (HKBS1_2584).

## Pantothenate biosynthesis, valine/L-aspartate => pantothenate (module M00119, complete in this genome)
1. L-Valine <=> 3-Methyl-2-oxobutanoic acid. L-Valine + 2-Oxoglutarate <=> 3-Methyl-2-oxobutanoic acid + L-Glutamate (R01214, EC 2.6.1.42). Catalysed by branched-chain amino acid aminotransferase: ilvE (HKBS1_2336).
2. 3-Methyl-2-oxobutanoic acid => 2-Dehydropantoate. 5,10-Methylenetetrahydrofolate + 3-Methyl-2-oxobutanoic acid + H2O <=> Tetrahydrofolate + 2-Dehydropantoate (R01226, EC 2.1.2.11). Catalysed by 3-methyl-2-oxobutanoate hydroxymethyltransferase: panB (HKBS1_2353).
3. 2-Dehydropantoate => (R)-Pantoate. (R)-Pantoate + NADP+ <=> 2-Dehydropantoate + NADPH + H+ (R02472, EC 1.1.1.169). Catalysed by 2-dehydropantoate 2-reductase: HKBS1_2722.
4. New starting compound: L-Aspartate => beta-Alanine. L-Aspartate <=> beta-Alanine + CO2 (R00489, EC 4.1.1.11). Catalysed by aspartate 1-decarboxylase: panD (HKBS1_3814).
5. (R)-Pantoate + beta-Alanine => Pantothenate. ATP + (R)-Pantoate + beta-Alanine <=> AMP + Diphosphate + Pantothenate (R02473, EC 6.3.2.1). Catalysed by pantoate--beta-alanine ligase: panC (HKBS1_3815).

## Coenzyme A biosynthesis, pantothenate => CoA (module M00120, complete in this genome)
1. Pantothenate => D-4'-Phosphopantothenate. ATP + Pantothenate <=> ADP + D-4'-Phosphopantothenate (R03018, EC 2.7.1.33). Catalysed by type I pantothenate kinase: coaA (HKBS1_1159); type III pantothenate kinase: HKBS1_3813.
2. D-4'-Phosphopantothenate => (R)-4'-Phosphopantothenoyl-L-cysteine. CTP + D-4'-Phosphopantothenate + L-Cysteine <=> CMP + Diphosphate + (R)-4'-Phosphopantothenoyl-L-cysteine (R04231, EC 6.3.2.5). Catalysed by phosphopantothenoylcysteine decarboxylase / phosphopantothenate---cysteine ligase: dfp (HKBS1_1485).
3. (R)-4'-Phosphopantothenoyl-L-cysteine => Pantetheine 4'-phosphate. (R)-4'-Phosphopantothenoyl-L-cysteine <=> Pantetheine 4'-phosphate + CO2 (R03269, EC 4.1.1.36). Catalysed by phosphopantothenoylcysteine decarboxylase / phosphopantothenate---cysteine ligase: dfp.
4. Pantetheine 4'-phosphate => Dephospho-CoA. ATP + Pantetheine 4'-phosphate <=> Diphosphate + Dephospho-CoA (R03035, EC 2.7.7.3). Catalysed by pantetheine-phosphate adenylyltransferase: coaD (HKBS1_3121).
5. Dephospho-CoA => CoA. ATP + Dephospho-CoA <=> ADP + CoA (R00130, EC 2.7.1.24). Catalysed by dephospho-CoA kinase: coaE (HKBS1_1724).

## Biotin biosynthesis, pimeloyl-ACP/CoA => biotin (module M00123, complete in this genome)
1. Pimeloyl-[acyl-carrier protein] => 8-Amino-7-oxononanoate. Pimeloyl-[acyl-carrier protein] + L-Alanine <=> 8-Amino-7-oxononanoate + Acyl-carrier protein + CO2 (R10124, EC 2.3.1.47). Catalysed by 8-amino-7-oxononanoate synthase: bioF2 (HKBS1_0037), HKBS1_1676.
2. New starting compound: Pimeloyl-CoA => 8-Amino-7-oxononanoate. Pimeloyl-CoA + L-Alanine <=> 8-Amino-7-oxononanoate + CoA + CO2 (R03210, EC 2.3.1.47). Catalysed by 8-amino-7-oxononanoate synthase: bioF2, HKBS1_1676.
3. 8-Amino-7-oxononanoate => 7,8-Diaminononanoate. S-Adenosyl-L-methionine + 8-Amino-7-oxononanoate <=> S-Adenosyl-4-methylthio-2-oxobutanoate + 7,8-Diaminononanoate (R03231, EC 2.6.1.62). Catalysed by adenosylmethionine---8-amino-7-oxononanoate aminotransferase: bioA (HKBS1_1675).
4. 7,8-Diaminononanoate => Dethiobiotin. ATP + 7,8-Diaminononanoate + CO2 <=> ADP + Orthophosphate + Dethiobiotin (R03182, EC 6.3.3.3). Catalysed by dethiobiotin synthetase: bioD (HKBS1_1677).
5. Dethiobiotin => Biotin. Dethiobiotin + Sulfur donor + 2 S-Adenosyl-L-methionine + 2 e- + 2 H+ <=> Biotin + 2 L-Methionine + 2 5'-Deoxyadenosine (R01078, EC 2.8.1.6). Catalysed by biotin synthase: bioB (HKBS1_1681).

## Adenine ribonucleotide biosynthesis, IMP => ADP,ATP (module M00049, complete in this genome)
1. IMP => N6-(1,2-Dicarboxyethyl)-AMP. GTP + IMP + L-Aspartate <=> GDP + Orthophosphate + N6-(1,2-Dicarboxyethyl)-AMP (R01135, EC 6.3.4.4). Catalysed by adenylosuccinate synthase: purA (HKBS1_0373).
2. N6-(1,2-Dicarboxyethyl)-AMP => AMP. N6-(1,2-Dicarboxyethyl)-AMP <=> Fumarate + AMP (R01083, EC 4.3.2.2). Catalysed by adenylosuccinate lyase: purB (HKBS1_0816).
3. AMP => ADP. ATP + AMP <=> 2 ADP (R00127, EC 2.7.4.3). Catalysed by adenylate kinase: adk (HKBS1_0769).
4. ADP => ATP. ATP + NDP <=> ADP + Nucleoside triphosphate (R00331, EC 2.7.4.6). Catalysed by nucleoside-diphosphate kinase: ndk.

## Lipoic acid biosynthesis, plants and bacteria, octanoyl-ACP => dihydrolipoyl-E2/H (module M00881, complete in this genome)
1. Octanoyl-[acp] => [Lipoyl-carrier protein E2]-N6-octanoyl-L-lysine. Octanoyl-[acp] + Lipoyl-carrier protein E2 <=> [Lipoyl-carrier protein E2]-N6-octanoyl-L-lysine + Acyl-carrier protein (R12427, EC 2.3.1.181). Catalysed by lipoyl(octanoyl) transferase: lipB (HKBS1_2343).
2. [Lipoyl-carrier protein E2]-N6-octanoyl-L-lysine => Enzyme N6-(dihydrolipoyl)lysine. [Lipoyl-carrier protein E2]-N6-octanoyl-L-lysine + [Fe-S] cluster scaffold protein carrying a [4Fe-4S]2+ cluster + 2 S-Adenosyl-L-methionine + 2 Reduced [2Fe-2S] ferredoxin + 8 H+ <=> Enzyme N6-(dihydrolipoyl)lysine + [Fe-S] cluster scaffold protein + 2 Hydrogen sulfide + 4 Fe2+ + 2 L-Methionine + 2 5'-Deoxyadenosine + 2 Oxidized [2Fe-2S] ferredoxin (R12423, EC 2.8.1.8). Catalysed by lipoyl synthase: lipA (HKBS1_2344).
3. From the substrate of step 1: Octanoyl-[acp] => [Glycine cleavage system H]-N6-octanoyl-L-lysine. Octanoyl-[acp] + Glycine cleavage system H <=> [Glycine cleavage system H]-N6-octanoyl-L-lysine + Acyl-carrier protein (R12428, EC 2.3.1.181). Catalysed by lipoyl(octanoyl) transferase: lipB.
4. [Glycine cleavage system H]-N6-octanoyl-L-lysine => Dihydrolipoylprotein. [Glycine cleavage system H]-N6-octanoyl-L-lysine + [Fe-S] cluster scaffold protein carrying a [4Fe-4S]2+ cluster + 2 S-Adenosyl-L-methionine + 2 Reduced [2Fe-2S] ferredoxin + 8 H+ <=> Dihydrolipoylprotein + [Fe-S] cluster scaffold protein + 2 Hydrogen sulfide + 4 Fe2+ + 2 L-Methionine + 2 5'-Deoxyadenosine + 2 Oxidized [2Fe-2S] ferredoxin (R12424, EC 2.8.1.8). Catalysed by lipoyl synthase: lipA.

## Cobalamin biosynthesis, aerobic, uroporphyrinogen III => precorrin 2 => cobyrinate a,c-diamide (module M00925, partly present)
1. Uroporphyrinogen III => Precorrin 2. Reaction R03194 (cysG, hemD), as in step 6 of module M00846.
2. Precorrin 2 => Precorrin 3A. S-Adenosyl-L-methionine + Precorrin 2 <=> S-Adenosyl-L-homocysteine + Precorrin 3A + H+ (R03948, EC 2.1.1.130). Catalysed by precorrin-2 C20-methyltransferase / precorrin-3B C17-methyltransferase: cobI (HKBS1_2186).
3. Precorrin 3A => Precorrin 3B. Precorrin 3A + Oxygen + NADH + H+ <=> Precorrin 3B + NAD+ + H2O (R05217, EC 1.14.13.83). Catalysed by precorrin-3B synthase: cobG (HKBS1_2184).
4. Precorrin 3B => Precorrin 4. S-Adenosyl-L-methionine + Precorrin 3B <=> S-Adenosyl-L-homocysteine + Precorrin 4 (R05180, EC 2.1.1.131). Catalysed by precorrin-2 C20-methyltransferase / precorrin-3B C17-methyltransferase: cobI.
5. Precorrin 4 => Precorrin 5. S-Adenosyl-L-methionine + Precorrin 4 <=> S-Adenosyl-L-homocysteine + Precorrin 5 (R05181, EC 2.1.1.133). Catalysed by precorrin-4/cobalt-precorrin-4 C11-methyltransferase: cobM (HKBS1_2191).
6. Precorrin 5 => Precorrin 6X. Reaction R05219. No gene is listed for this step.
7. Precorrin 6X => Precorrin 6Y. Precorrin 6Y + NADP+ <=> Precorrin 6X + NADPH + H+ (R05150, EC 1.3.1.54). Catalysed by precorrin-6A/cobalt-precorrin-6A reductase: cobK (HKBS1_2190).
8. Precorrin 6Y => Precorrin 8X. 2 S-Adenosyl-L-methionine + Precorrin 6Y <=> 2 S-Adenosyl-L-homocysteine + Precorrin 8X + CO2 (R05149, EC 2.1.1.132). Catalysed by precorrin-6B C5,15-methyltransferase / cobalt-precorrin-6B C5,C15-methyltransferase: cobL (HKBS1_2192).
9. Precorrin 8X <=> Hydrogenobyrinate (R05177, EC 5.4.99.61). Catalysed by precorrin-8X/cobalt-precorrin-8 methylmutase: cobH (HKBS1_2185).
10. Hydrogenobyrinate => Hydrogenobyrinate a,c diamide. Hydrogenobyrinate + 2 L-Glutamine + 2 ATP + 2 H2O <=> Hydrogenobyrinate a,c diamide + 2 Orthophosphate + 2 L-Glutamate + 2 ADP (R05224, EC 6.3.5.9). Catalysed by cobyrinic acid a,c-diamide synthase: cobB (HKBS1_2998).
11. Hydrogenobyrinate a,c diamide => Cob(II)yrinate a,c diamide. Hydrogenobyrinate a,c diamide + Cobalt ion + ATP + H2O <=> Cob(II)yrinate a,c diamide + Orthophosphate + ADP + H+ (R05227, EC 6.6.1.2). Catalysed by cobaltochelatase CobN: cobN (HKBS1_2181).

## Heme biosynthesis, plants and bacteria, glutamate => heme (module M00121, partly present)
1. L-Glutamate => L-Glutamyl-tRNA(Glu). tRNA(Glu) + L-Glutamate + ATP <=> L-Glutamyl-tRNA(Glu) + Diphosphate + AMP (R05578, EC 6.1.1.17). Catalysed by glutamyl-tRNA synthetase: gltX (HKBS1_3149).
2. L-Glutamyl-tRNA(Glu) => (S)-4-Amino-5-oxopentanoate. Reaction R04109 (hemA), as in step 1 of module M00926.
3. (S)-4-Amino-5-oxopentanoate => 5-Aminolevulinate. Reaction R02272 (hemL), as in step 2 of module M00926.
4. 5-Aminolevulinate => Porphobilinogen. Reaction R00036 (hemB), as in step 3 of module M00926.
5. Porphobilinogen => Hydroxymethylbilane. Reaction R00084 (HKBS1_0532), as in step 4 of module M00926.
6. Hydroxymethylbilane => Uroporphyrinogen III. Reaction R03165 (HKBS1_0277, hemD), as in step 5 of module M00926.
7. Uroporphyrinogen III => Coproporphyrinogen III. Reaction R03197 (hemE), as in step 6 of module M00926.
8. Coproporphyrinogen III => Protoporphyrinogen IX. Reaction R03220 or R06895. No gene is listed for this step.
9. Protoporphyrinogen IX => Protoporphyrin. Protoporphyrinogen IX + 3 Oxygen <=> Protoporphyrin + 3 Hydrogen peroxide (R03222, EC 1.3.3.4). Catalysed by protoporphyrinogen/coproporphyrinogen III oxidase: hemY.
10. Protoporphyrin => Heme. Protoporphyrin + Fe2+ <=> Heme + 2 H+ (R00310, EC 4.98.1.1). Catalysed by protoporphyrin/coproporphyrin ferrochelatase: hemH.

## Riboflavin biosynthesis, plants and bacteria, GTP => riboflavin/FMN/FAD (module M00125, partly present)
1. GTP => 2,5-Diamino-6-(5-phospho-D-ribosylamino)pyrimidin-4(3H)-one. GTP + 4 H2O <=> Formate + 2,5-Diamino-6-(5-phospho-D-ribosylamino)pyrimidin-4(3H)-one + 2 Orthophosphate (R00425, EC 3.5.4.25). Catalysed by 3,4-dihydroxy 2-butanone 4-phosphate synthase / GTP cyclohydrolase II: ribA2 (HKBS1_1509), ribA1 (HKBS1_2038).
2. 2,5-Diamino-6-(5-phospho-D-ribosylamino)pyrimidin-4(3H)-one => 5-Amino-6-(5'-phosphoribosylamino)uracil. 2,5-Diamino-6-(5-phospho-D-ribosylamino)pyrimidin-4(3H)-one + H2O <=> 5-Amino-6-(5'-phosphoribosylamino)uracil + Ammonia (R03459, EC 3.5.4.26). Catalysed by diaminohydroxyphosphoribosylaminopyrimidine deaminase / 5-amino-6-(5-phosphoribosylamino)uracil reductase: ribG (HKBS1_1503).
3. 5-Amino-6-(5'-phosphoribosylamino)uracil => 5-Amino-6-(5'-phospho-D-ribitylamino)uracil. 5-Amino-6-(5'-phospho-D-ribitylamino)uracil + NADP+ <=> 5-Amino-6-(5'-phosphoribosylamino)uracil + NADPH + H+ (R03458, EC 1.1.1.193). Catalysed by diaminohydroxyphosphoribosylaminopyrimidine deaminase / 5-amino-6-(5-phosphoribosylamino)uracil reductase: ribG.
4. 5-Amino-6-(5'-phospho-D-ribitylamino)uracil => 5-Amino-6-(1-D-ribitylamino)uracil. Reaction R07280. No gene is listed for this step.
5. New starting compound: D-Ribulose 5-phosphate => L-3,4-Dihydroxybutan-2-one 4-phosphate. D-Ribulose 5-phosphate <=> L-3,4-Dihydroxybutan-2-one 4-phosphate + Formate (R07281, EC 4.1.99.12). Catalysed by 3,4-dihydroxy 2-butanone 4-phosphate synthase / GTP cyclohydrolase II: ribA2, ribA1.
6. 5-Amino-6-(1-D-ribitylamino)uracil + L-3,4-Dihydroxybutan-2-one 4-phosphate => 6,7-Dimethyl-8-(D-ribityl)lumazine. 5-Amino-6-(1-D-ribitylamino)uracil + L-3,4-Dihydroxybutan-2-one 4-phosphate <=> 6,7-Dimethyl-8-(D-ribityl)lumazine + 2 H2O + Orthophosphate (R04457, EC 2.5.1.78). Catalysed by 6,7-dimethyl-8-ribityllumazine synthase: HKBS1_1510.
7. 6,7-Dimethyl-8-(D-ribityl)lumazine => Riboflavin. 2 6,7-Dimethyl-8-(D-ribityl)lumazine <=> Riboflavin + 5-Amino-6-(1-D-ribitylamino)uracil (R00066, EC 2.5.1.9). Catalysed by riboflavin synthase: ribC (HKBS1_1506).
8. Riboflavin => FMN. ATP + Riboflavin <=> ADP + FMN (R00549, EC 2.7.1.26). Catalysed by riboflavin kinase / FMN adenylyltransferase: ribF (HKBS1_2938).
9. FMN => FAD. ATP + FMN <=> Diphosphate + FAD (R00161, EC 2.7.7.2). Catalysed by riboflavin kinase / FMN adenylyltransferase: ribF.

## Menaquinone biosynthesis, chorismate (+ polyprenyl-PP) => menaquinol (module M00116, partly present)
1. Chorismate <=> Isochorismate. Reaction R01717. No gene is listed for this step.
2. Isochorismate => 2-Succinyl-5-enolpyruvyl-6-hydroxy-3-cyclohexene-1-carboxylate. Isochorismate + 2-Oxoglutarate <=> 2-Succinyl-5-enolpyruvyl-6-hydroxy-3-cyclohexene-1-carboxylate + CO2 (R08165, EC 2.2.1.9). Catalysed by 2-succinyl-5-enolpyruvyl-6-hydroxy-3-cyclohexene-1-carboxylate synthase: menD (HKBS1_0579).
3. 2-Succinyl-5-enolpyruvyl-6-hydroxy-3-cyclohexene-1-carboxylate => (1R,6R)-6-Hydroxy-2-succinylcyclohexa-2,4-diene-1-carboxylate. Reaction R08166. No gene is listed for this step.
